Vitamins and Cofactor Biosynthesis in an organism or community that the file does not name
Subsystem of SRR9206206.asm1 (Gibbons-Lab/2021_microbiome_course_data), a genome-scale metabolic model of an organism or community that the file does not name. It holds 5 reactions and 3 genes.
The model file names no subsystems; reactions are grouped by the subsystem or pathway that their identifiers have in BiGG, VMH, KEGG or MetaCyc, so a group may be only a fragment of its pathway.

reaction | equation | compartment | EC | gene rule | PMID
HMPK2: Hydroxymethylpyrimidine kinase (CTP) | 4-Amino-5-hydroxymethyl-2-methylpyrimidine + CTP => 4-Amino-2-methyl-5-phosphomethylpyrimidine + CDP + H+ | cytosol | - | k141_1649_251 | -
HMPK3: Hydroxymethylpyrimidine kinase (UTP) | 4-Amino-5-hydroxymethyl-2-methylpyrimidine + UTP => 4-Amino-2-methyl-5-phosphomethylpyrimidine + H+ + UDP | cytosol | - | k141_1649_251 | -
HMPK4: Hydroxymethylpyrimidine kinase (GTP) | 4-Amino-5-hydroxymethyl-2-methylpyrimidine + GTP => 4-Amino-2-methyl-5-phosphomethylpyrimidine + GDP + H+ | cytosol | - | k141_1649_251 | -
MTHFR: 5,10-methylenetetrahydrofolate reductase (FADH2) | FADH2 + H+ + 5,10-Methylenetetrahydrofolate => 5-Methyltetrahydrofolate + FAD | cytosol | 1.7.99.5 | k141_907_301 | -
PPNCL: Phosphopantothenate-cysteine ligase | D-4'-Phosphopantothenate + CTP + L-Cysteine => N-((R)-4-Phosphopantothenoyl)-L-cysteine + CDP + H+ + Phosphate | cytosol | 6.3.2.5 | k141_1156_47 | -

Genes: k141_1649_251, k141_907_301, k141_1156_47